One subsystem of Lactobacillus ruminis ATCC 25644 (Tjmoutinho/Lactobacillus), a genome-scale metabolic model of Ligilactobacillus ruminis ATCC 25644: 4 reactions and 3 genes.
The model file names no subsystems; reactions are grouped by the subsystem or pathway that their identifiers have in BiGG, VMH, KEGG or MetaCyc, so a group may be only a fragment of its pathway.

reaction | equation | compartment | EC | gene rule | PMID
rxn04779 | H2O + H+ + Cyromazine <-> NH3 + N-Cyclopropylammeline | cytosol | 3.5.4.- | 525362_._12_._peg_._387 | -
rxn04780 | H2O + H+ + N-Cyclopropylammeline <-> NH3 + N-Cyclopropylammelide | cytosol | 3.5.4.- | 525362_._12_._peg_._387 | -
rxn04781 | H2O + H+ + N-Cyclopropylammelide <-> Cyanuric acid + Cyclopropylamine | cytosol | 3.5.4.- | 525362_._12_._peg_._387 | -
biuret amidohydrolase | H2O + Biuret <-> NH3 + Allophanate | cytosol | 3.5.1.84 | 525362_._12_._peg_._1647 or 525362_._12_._peg_._400 | -

Subsystem: Atrazine degradation